A KEGG organism pathway
Organism: Escherichia coli O44:H18 042 (EAEC) (Prokaryotes > Bacteria > Enterobacteria > Escherichia)
Derived from the reference map by orthology, which does not show that the pathway is active here.

Reaction sequence 1 (genes listed for only part of it):
1) L-Aspartate => 4-Phospho-L-aspartate. ATP + L-Aspartate <=> ADP + 4-Phospho-L-aspartate (R00480, EC 2.7.2.4). Catalysed by aspartate kinase: lysC (EC042_4393); bifunctional aspartokinase / homoserine dehydrogenase 1: thrA (EC042_0001); bifunctional aspartokinase / homoserine dehydrogenase 2: metL (EC042_4314).
2) 4-Phospho-L-aspartate => L-Aspartate 4-semialdehyde. L-Aspartate 4-semialdehyde + Orthophosphate + NADP+ <=> 4-Phospho-L-aspartate + NADPH + H+ (R02291, EC 1.2.1.11). Catalysed by aspartate-semialdehyde dehydrogenase: asd (EC042_3700).
3) L-Aspartate 4-semialdehyde <=> L-Homoserine. L-Homoserine + NAD+ <=> L-Aspartate 4-semialdehyde + NADH + H+ (R01773, EC 1.1.1.3). Catalysed by bifunctional aspartokinase / homoserine dehydrogenase 1: thrA; bifunctional aspartokinase / homoserine dehydrogenase 2: metL. Alternatively: L-Homoserine + NADP+ <=> L-Aspartate 4-semialdehyde + NADPH + H+ (R01775, EC 1.1.1.3). Catalysed by bifunctional aspartokinase / homoserine dehydrogenase 1: thrA; bifunctional aspartokinase / homoserine dehydrogenase 2: metL.
4) L-Homoserine <=> O-Succinyl-L-homoserine. Succinyl-CoA + L-Homoserine <=> CoA + O-Succinyl-L-homoserine (R01777, EC 2.3.1.46). Catalysed by homoserine O-succinyltransferase/O-acetyltransferase: metA (EC042_4375).
5) O-Succinyl-L-homoserine => L-Cystathionine. O-Succinyl-L-homoserine + L-Cysteine <=> L-Cystathionine + Succinate (R03260, EC 2.5.1.48). Catalysed by cystathionine gamma-synthase: metB (EC042_4313).
6) From the product of step 3: L-Homoserine => O-Phospho-L-homoserine. ATP + L-Homoserine <=> ADP + O-Phospho-L-homoserine (R01771, EC 2.7.1.39). Catalysed by homoserine kinase: thrB (EC042_0002).
7) O-Phospho-L-homoserine => L-Cystathionine. Reaction R13363. No gene is listed for this step.
8) L-Cystathionine => L-Homocysteine. L-Cystathionine + H2O <=> L-Homocysteine + Ammonia + Pyruvate (R01286, EC 4.4.1.13). Catalysed by cysteine-S-conjugate beta-lyase: metC (EC042_3297); cysteine-S-conjugate beta-lyase: malY (EC042_1790).
9) L-Homocysteine => L-Methionine. 5-Methyltetrahydrofolate + L-Homocysteine <=> Tetrahydrofolate + L-Methionine (R00946, EC 2.1.1.13). Catalysed by 5-methyltetrahydrofolate--homocysteine methyltransferase: metH (EC042_4381). Alternatively: 5-Methyltetrahydropteroyltri-L-glutamate + L-Homocysteine <=> Tetrahydropteroyltri-L-glutamate + L-Methionine (R04405, EC 2.1.1.14). Catalysed by 5-methyltetrahydropteroyltriglutamate--homocysteine methyltransferase: metE (EC042_4209).

Reaction sequence 2:
1) L-Serine <=> O-Acetyl-L-serine. L-Serine + Acetyl-CoA <=> O-Acetyl-L-serine + CoA (R00586, EC 2.3.1.30). Catalysed by serine O-acetyltransferase: cysE (EC042_3917).
2) O-Acetyl-L-serine + Hydrogen sulfide => L-Cysteine. O-Acetyl-L-serine + Hydrogen sulfide <=> L-Cysteine + Acetate (R00897, EC 2.5.1.47). Catalysed by cysteine synthase: cysK (EC042_2623).

Reaction sequence 3 (genes listed for only part of it):
1) L-Methionine => S-Adenosyl-L-methionine. Orthophosphate + Diphosphate + S-Adenosyl-L-methionine <=> ATP + L-Methionine + H2O (R00177, EC 2.5.1.6). Catalysed by S-adenosylmethionine synthetase: metK (EC042_3149).
2) S-Adenosyl-L-methionine => S-Adenosyl-L-homocysteine. Reaction R10404. No gene is listed for this step.
3) S-Adenosyl-L-homocysteine => S-Ribosyl-L-homocysteine. S-Adenosyl-L-homocysteine + H2O <=> S-Ribosyl-L-homocysteine + Adenine (R00194, EC 3.2.2.9). Catalysed by adenosylhomocysteine nucleosidase: mtn (EC042_0159).
4) S-Ribosyl-L-homocysteine => L-Homocysteine. S-Ribosyl-L-homocysteine <=> (S)-4,5-Dihydroxypentane-2,3-dione + L-Homocysteine (R01291, EC 4.4.1.21). Catalysed by S-ribosylhomocysteine lyase: luxS (EC042_2884).
5) L-Homocysteine => L-Cystathionine. Reaction R10305. No gene is listed for this step.
6) L-Cystathionine <=> L-Cysteine. Reaction R01001. No gene is listed for this step.

Further reactions:
S-Adenosyl-L-methionine => S-Adenosylmethioninamine. S-Adenosyl-L-methionine + H+ <=> S-Adenosylmethioninamine + CO2 (R00178, EC 4.1.1.50). Catalysed by S-adenosylmethionine decarboxylase: speD (EC042_0119).
S-Adenosylmethioninamine => 5'-Methylthioadenosine. S-Adenosylmethioninamine + Putrescine <=> 5'-Methylthioadenosine + Spermidine (R01920, EC 2.5.1.16). Catalysed by spermidine synthase: speE (EC042_0120).
5'-Methylthioadenosine => 5-Methylthio-D-ribose. 5'-Methylthioadenosine + H2O <=> Adenine + 5-Methylthio-D-ribose (R01401, EC 3.2.2.9). Catalysed by adenosylhomocysteine nucleosidase: mtn.
5'-Methylthioadenosine => S-Methyl-5-thio-D-ribose 1-phosphate. 5'-Methylthioadenosine + Orthophosphate <=> Adenine + S-Methyl-5-thio-D-ribose 1-phosphate (R01402, EC 2.4.2.28). Catalysed by purine-nucleoside/S-methyl-5'-thioadenosine phosphorylase / adenosine deaminase: EC042_2795.
4-Methylthio-2-oxobutanoic acid => L-Methionine. 4-Methylthio-2-oxobutanoic acid + L-Glutamate <=> L-Methionine + 2-Oxoglutarate (R07396, EC 2.6.1.57). Catalysed by aromatic-amino-acid transaminase: tyrB (EC042_4422).
S-Adenosyl-L-methionine => S-Adenosyl-L-homocysteine. S-Adenosyl-L-methionine + DNA cytosine <=> S-Adenosyl-L-homocysteine + 5-Methylcytosine in DNA (R04858, EC 2.1.1.37). Catalysed by DNA (cytosine-5)-methyltransferase 1: dcm (EC042_2118).
L-Homoserine => O-Acetyl-L-homoserine. Acetyl-CoA + L-Homoserine <=> CoA + O-Acetyl-L-homoserine (R01776, EC 2.3.1.31). Catalysed by homoserine O-succinyltransferase/O-acetyltransferase: metA.
O-Acetyl-L-homoserine => L-Homocysteine. O-Acetyl-L-homoserine + Thiosulfate + Thioredoxin + H+ <=> L-Homocysteine + Sulfite + Thioredoxin disulfide + Acetate (R02026). Catalysed by cystathionine gamma-synthase: metB.
O-Acetyl-L-homoserine => L-Cystathionine. O-Acetyl-L-homoserine + L-Cysteine <=> L-Cystathionine + Acetate (R03217, EC 2.5.1.48). Catalysed by cystathionine gamma-synthase: metB.
O-Succinyl-L-homoserine => 2-Oxobutanoate. O-Succinyl-L-homoserine + H2O <=> 2-Oxobutanoate + Succinate + Ammonia (R00999, EC 2.5.1.48). Catalysed by cystathionine gamma-synthase: metB.
2-Oxobutanoate <=> (S)-2-Aminobutanoate. (S)-2-Aminobutanoate + 2-Oxoglutarate <=> 2-Oxobutanoate + L-Glutamate (R10991, EC 2.6.1.42). Catalysed by branched-chain amino acid aminotransferase: ilvE (EC042_4148).
(S)-2-Aminobutanoate => gamma-L-Glutamyl-L-2-aminobutyrate. ATP + L-Glutamate + (S)-2-Aminobutanoate <=> ADP + Orthophosphate + gamma-L-Glutamyl-L-2-aminobutyrate (R10993, EC 6.3.2.2). Catalysed by glutamate---cysteine ligase: gshA (EC042_2885).
O-Succinyl-L-homoserine => L-Homocysteine. O-Succinyl-L-homoserine + Hydrogen sulfide <=> L-Homocysteine + Succinate (R01288, EC 2.5.1.48). Catalysed by cystathionine gamma-synthase: metB.
L-Cysteine <=> Pyruvate. L-Cysteine + H2O <=> Hydrogen sulfide + Pyruvate + Ammonia (R00782, EC 4.4.1.13). Catalysed by cysteine-S-conjugate beta-lyase: metC; cysteine-S-conjugate beta-lyase: malY.
3-Sulfino-L-alanine => 3-Sulfinylpyruvate. 3-Sulfino-L-alanine + 2-Oxoglutarate <=> 3-Sulfinylpyruvate + L-Glutamate (R02619, EC 2.6.1.1). Catalysed by aspartate aminotransferase: aspC (EC042_1019).
Mercaptopyruvate => Pyruvate. Mercaptopyruvate + Thioredoxin <=> Hydrogen sulfide + Pyruvate + Thioredoxin disulfide (R03105, EC 2.8.1.2). Catalysed by thiosulfate/3-mercaptopyruvate sulfurtransferase: sseA (EC042_2725).
L-Cysteine <=> Mercaptopyruvate. L-Cysteine + 2-Oxoglutarate <=> Mercaptopyruvate + Glutamate (R00896, EC 2.6.1.1). Catalysed by aspartate aminotransferase: aspC.
L-Cysteate <=> 3-Sulfopyruvate. L-Cysteate + 2-Oxoglutarate <=> 3-Sulfopyruvate + L-Glutamate (R02433, EC 2.6.1.1). Catalysed by aspartate aminotransferase: aspC.
L-Cysteine <=> D-Cysteine (R00903, EC 5.1.1.10). Catalysed by amino-acid racemase: EC042_3038.
D-Cysteine => Pyruvate. D-Cysteine + H2O <=> Hydrogen sulfide + Ammonia + Pyruvate (R01874, EC 4.4.1.15). Catalysed by D-cysteine desulfhydrase: dcyD (EC042_2080).
L-Cystine => Thiocysteine. L-Cystine + H2O <=> Pyruvate + Ammonia + Thiocysteine (R02408, EC 4.4.1.13). Catalysed by cysteine-S-conjugate beta-lyase: metC; cysteine-S-conjugate beta-lyase: malY.
L-Serine => Dehydroalanine. L-Serine <=> Dehydroalanine + H2O (R00590, EC 4.3.1.17). Catalysed by L-serine dehydratase: sdaA (EC042_1979), sdaB (EC042_2995), tdcG (EC042_3404).
O-Phospho-L-serine <=> 3-Phosphonooxypyruvate. O-Phospho-L-serine + 2-Oxoglutarate <=> 3-Phosphonooxypyruvate + L-Glutamate (R04173, EC 2.6.1.52). Catalysed by phosphoserine aminotransferase: serC (EC042_0997).
3-Phosphonooxypyruvate <=> 3-Phospho-D-glycerate. 3-Phospho-D-glycerate + NAD+ <=> 3-Phosphonooxypyruvate + NADH + H+ (R01513, EC 1.1.1.95). Catalysed by D-3-phosphoglycerate dehydrogenase / 2-oxoglutarate reductase: serA (EC042_3123).
O-Phospho-L-serine => L-Cysteine. O-Phospho-L-serine + Hydrogen sulfide <=> L-Cysteine + Orthophosphate (R07274, EC 2.5.1.47). Catalysed by cysteine synthase: cysK.
O-Acetyl-L-serine => S-Sulfo-L-cysteine. O-Acetyl-L-serine + Thiosulfate <=> S-Sulfo-L-cysteine + Acetate (R03132, EC 2.5.1.144). Catalysed by S-sulfo-L-cysteine synthase (O-acetyl-L-serine-dependent): cysM (EC042_2630).
L-Methionine S-oxide => L-Methionine. L-Methionine + Thioredoxin disulfide + H2O <=> L-Methionine S-oxide + Thioredoxin (R02025, EC 1.8.4.14). Catalysed by L-methionine (R)-S-oxide reductase: EC042_1997.
(2R)-3-Sulfolactate <=> 3-Sulfopyruvate. (2R)-3-Sulfolactate + NAD+ <=> 3-Sulfopyruvate + NADH + H+ (R07136, EC 1.1.1.37). Catalysed by malate dehydrogenase: mdh (EC042_3521).

This pathway is Cysteine and methionine metabolism - Escherichia coli O44:H18 042 (EAEC).
KEGG pathway elo00270
Class: Metabolism > Amino acid metabolism

Modules complete in this genome:
Cysteine biosynthesis, serine => cysteine (M00021)
Methionine biosynthesis, aspartate => homoserine => methionine (M00017)
